Alternate Carbon Metabolism in Helicobacter trogontum ATCC 700114
Subsystem of EMBL GEMs Helicobacter trogontum ATCC 700114, a genome-scale metabolic model of Helicobacter trogontum ATCC 700114. It holds 17 reactions and 12 genes.
The model file names no subsystems; reactions are grouped by the subsystem or pathway that their identifiers have in BiGG, VMH, KEGG or MetaCyc, so a group may be only a fragment of its pathway.

1. S-Propane-1,2-diol facilitated transport (12PPDt)
   (S)-Propane-1,2-diol [extracellular space] <-> (S)-Propane-1,2-diol [cytosol]

2. Lacaldehyde reductase (S-propane-1,2-diol forming) (LCARS), EC 1.1.1.77
   H+ + L-Lactaldehyde + NADH <-> (S)-Propane-1,2-diol + NAD+  (cytosol)
   Genes: WP_034344478.1 or WP_081955975.1

3. Arabinose-5-phosphate isomerase (A5PISO), EC 5.3.1.13
   D-Ribulose 5-phosphate <-> D-Arabinose 5-phosphate  (cytosol)
   Genes: WP_034345265.1

4. Alcohol dehydrogenase (methanol) (ALCD1), EC 1.1.1.244
   Methanol + NAD+ <-> Formaldehyde + H+ + NADH  (cytosol)
   Genes: WP_034346352.1

5. Aldehyde dehydrogenase (acetaldehyde, NAD) (ALDD2x), EC 1.2.1.5
   Acetaldehyde + H2O + NAD+ -> Acetate + 2 H+ + NADH  (cytosol)
   Genes: WP_081955975.1

6. 2,4-dihydroxyhept-2-ene-1,7-dioic acid aldolase (DHEDAA), EC 4.1.2.52
   2,4-Dihydroxyhept-2-enedioate -> Pyruvate + Succinic semialdehyde  (cytosol)

7. Methylisocitrate lyase (MCITL2), EC 4.1.3.30
   Methylisocitrate <-> Pyruvate + Succinate  (cytosol)
   Genes: WP_034344183.1 or WP_034346927.1

8. Beta-fructofuranosidase (FFSD), EC 3.2.1.26
   H2O + Sucrose 6-phosphate -> D-Fructose + D-Glucose 6-phosphate  (cytosol)

9. Hexokinase (D-fructose:ATP) (HEX7), EC 2.7.1.4
   ATP + D-Fructose -> ADP + D-Fructose 6-phosphate + H+  (cytosol)

10. Phosphoglucomutase (PGMT), EC 5.4.2.5
   D-Glucose 1-phosphate <-> D-Glucose 6-phosphate  (cytosol)

11. Glycerol-3-phosphate dehydrogenase (NADP) (G3PD2), EC 1.1.1.94
   Glycerol 3-phosphate + NADP+ <-> Dihydroxyacetone phosphate + H+ + NADPH  (cytosol)
   Genes: WP_034347750.1

12. Alkaline phosphatase (ALKP), EC 3.1.3.2
   Dihydroxyacetone phosphate + H2O -> Dihydroxyacetone + Phosphate  (cytosol)
   Genes: WP_081955909.1

13. Dihydroxyacetone phosphotransferase (DHAPT), EC 2.7.1.121
   Dihydroxyacetone + Phosphoenolpyruvate -> Dihydroxyacetone phosphate + Pyruvate  (cytosol)

14. 2-methylcitrate synthase (MCITS), EC 2.3.3.5
   H2O + Oxaloacetate + Propanoyl-CoA -> 2-Methylcitrate + CoA + H+  (cytosol)
   Genes: WP_034344186.1

15. Phosphomannomutase (PMANM), EC 5.4.2.8
   D-Mannose 1-phosphate <-> D-Mannose 6-phosphate  (cytosol)
   Genes: WP_034345302.1

16. Tartronate semialdehyde reductase (TRSARr), EC 1.1.1.60
   2-Hydroxy-3-oxopropanoate + H+ + NADH <-> (R)-Glycerate + NAD+  (cytosol)

17. UDPglucose 4-epimerase (UDPG4E), EC 5.1.3.2
   UDPglucose <-> UDPgalactose  (cytosol)
   Genes: WP_034344399.1 or WP_034347557.1